Biosynthesis of siderophore group nonribosomal peptides in Klebsiella variicola (strain At-22)
Subsystem of Path2Models BMID000000141121, a genome-scale metabolic model of Klebsiella variicola (strain At-22). It holds 3 reactions and 8 genes.
The model assigns no subsystems; reactions are grouped by the KEGG pathway of their KEGG reaction, so a group may be only a fragment of its pathway. Arrows are two-way because the pipeline did not curate directions.

reaction | equation | compartment | EC | gene rule | PMID
chorismate hydroxymutase | chorismate(2-) ⇌ isochorismate(2-) | intracellular | 5.4.4.2, 5.4.99.6 | Kvar_1390 or Kvar_3757 or MetaCyc_GHXG_1423_MONOMER or MetaCyc_GHXG_3821_MONOMER | -
Isochorismate pyruvate-hydrolase | H2O + isochorismate(2-) ⇌ 2,3-dihydroxy-2,3-dihydrobenzoate + pyruvate | intracellular | 3.3.2.1 | Kvar_3755 or MetaCyc_GHXG_3819_MONOMER | -
2,3-dihydro-2,3-dihydroxybenzoate:NAD+ oxidoreductase | H(+) + NADH(2-) + 2,3-dihydroxybenzoate ⇌ 2,3-dihydroxy-2,3-dihydrobenzoate + NAD(+) | intracellular | 1.3.1.28 | Kvar_3754 or MetaCyc_GHXG_3818_MONOMER | -

Genes: Kvar_1390, Kvar_3757, MetaCyc_GHXG_1423_MONOMER, MetaCyc_GHXG_3821_MONOMER, Kvar_3754, MetaCyc_GHXG_3818_MONOMER, Kvar_3755, MetaCyc_GHXG_3819_MONOMER